Histidine metabolism in Streptococcus pyogenes M1 GAS
Subsystem of 160490.10 (emmamglass/PATHGENN), a genome-scale metabolic model of Streptococcus pyogenes M1 GAS. It holds 5 reactions and 6 genes.
The model file names no subsystems; reactions are grouped by the subsystem or pathway that their identifiers have in BiGG, VMH, KEGG or MetaCyc, so a group may be only a fragment of its pathway.
Identifiers like spy:SPy_2090 are KEGG genes, often of other species, which seem to stand in for this genome's matching genes.

reaction | equation | compartment | EC | gene rule | PMID
N-Formimino-L-glutamate formiminohydrolase | Formamide + L-Glutamate -> N-Formimino-L-glutamate + H2O | cytosol | 3.5.3.8 | spy:SPy_2090 | -
5-Formiminotetrahydrofolate:L-glutamate N-formiminotransferase | 5-Formiminotetrahydrofolate + L-Glutamate <-> Tetrahydrofolate + N-Formimino-L-glutamate | cytosol | 2.1.2.5 | acf:AciM339_1462 or spy:SPy_2083 | -
L-Histidine Ammonia-Lyase (Urocanate-Forming) | L-Histidine -> Urocanate + NH3 | cytosol | 4.3.1.3 | spy:SPy_2089 | -
4,5-Dihydro-4-oxo-5-imidazolepropanoate hydro-lyase | 4-Imidazolone-5-propanoate <-> H2O + Urocanate | cytosol | 4.2.1.49 | spy:SPy_2082 | -
4-imidazolone-5-propanoate amidohydrolase | H2O + 4-Imidazolone-5-propanoate -> N-Formimino-L-glutamate | cytosol | 3.5.2.7 | spz:M5005_Spy1770 | -

Genes: spy:SPy_2090, spy:SPy_2089, acf:AciM339_1462, spy:SPy_2083, spy:SPy_2082, spz:M5005_Spy1770